Pathway: 2-Oxocarboxylic acid metabolism - Cavia porcellus (domestic guinea pig)
KEGG pathway cpoc01210
Organism: Cavia porcellus (domestic guinea pig) (Eukaryotes > Animals > Mammals > Rodents)
Genes are placed on KEGG's reference pathway by orthology. The organism may not use every step.
Class: Pathway map

[Citrate cycle, first carbon oxidation, oxaloacetate => 2-oxoglutarate (module M00010, complete in this genome)]
Step 1: Oxaloacetate + Acetyl-CoA => Citrate. Citrate + CoA <=> Acetyl-CoA + H2O + Oxaloacetate (R00351, EC 2.3.3.1). Catalysed by citrate synthase: Cs (100720274).
Step 2: Citrate => Isocitrate. Citrate <=> cis-Aconitate + H2O (R01325, EC 4.2.1.3). Catalysed by aconitate hydratase: Aco2 (100716169), Aco1 (100720793). Then: Isocitrate <=> cis-Aconitate + H2O (R01900, EC 4.2.1.3). Catalysed by aconitate hydratase: Aco2, Aco1. Alternatively: Citrate <=> Isocitrate (R01324, EC 4.2.1.3). Catalysed by aconitate hydratase: Aco2, Aco1.
Step 3: Isocitrate => 2-Oxoglutarate. Isocitrate + NADP+ <=> Oxalosuccinate + NADPH + H+ (R01899, EC 1.1.1.42). Catalysed by isocitrate dehydrogenase: Idh2 (100726681), Idh1 (100729107). Then: Oxalosuccinate <=> 2-Oxoglutarate + CO2 (R00268, EC 1.1.1.42). Catalysed by isocitrate dehydrogenase: Idh2, Idh1. Alternatively: Isocitrate + NADP+ <=> 2-Oxoglutarate + CO2 + NADPH + H+ (R00267, EC 1.1.1.42). Catalysed by isocitrate dehydrogenase: Idh2, Idh1. Alternatively: Isocitrate + NAD+ <=> 2-Oxoglutarate + CO2 + NADH + H+ (R00709, EC 1.1.1.41). Catalysed by isocitrate dehydrogenase (NAD+): Idh3b (100717400), Idh3a (100720114), 100725076, Idh3g (100727448), 100730574, 106025022, 111754766.

[Further reactions]
- 3-Methyl-2-oxobutanoic acid <=> L-Valine. L-Valine + 2-Oxoglutarate <=> 3-Methyl-2-oxobutanoic acid + L-Glutamate (R01214, EC 2.6.1.42). Catalysed by branched-chain amino acid aminotransferase: Bcat1 (100722166), Bcat2 (100728115).
- (S)-3-Methyl-2-oxopentanoic acid <=> L-Isoleucine. L-Isoleucine + 2-Oxoglutarate <=> (S)-3-Methyl-2-oxopentanoic acid + L-Glutamate (R02199, EC 2.6.1.42). Catalysed by branched-chain amino acid aminotransferase: Bcat1, Bcat2.
- L-Glutamate => N-Acetyl-L-glutamate. Acetyl-CoA + L-Glutamate <=> CoA + N-Acetyl-L-glutamate (R00259, EC 2.3.1.1). Catalysed by N-acetylglutamate synthase: Nags (100729618).
- N-Acetylornithine => L-Ornithine. N-Acetylornithine + H2O <=> Acetate + L-Ornithine (R00669, EC 3.5.1.14). Catalysed by aminoacylase: Acy1 (100714326).
- 2-Oxoglutarate <=> L-Glutamate. L-Alanine + 2-Oxoglutarate <=> Pyruvate + L-Glutamate (R00258, EC 2.6.1.2). Catalysed by alanine transaminase: Gpt (100716607), Gpt2 (100724098).
- Links 2-Oxoglutarate + L-Phenylalanine and L-Glutamate + Phenylpyruvate. L-Phenylalanine + 2-Oxoglutarate <=> Phenylpyruvate + L-Glutamate (R00694, EC 2.6.1.1). Catalysed by aspartate aminotransferase, cytoplasmic: Got1 (100724256), Got1l1 (100729418); aspartate aminotransferase, mitochondrial: Got2 (100718036).
- Links 2-Oxoglutarate + L-Tyrosine and L-Glutamate + 3-(4-Hydroxyphenyl)pyruvate. L-Tyrosine + 2-Oxoglutarate <=> 3-(4-Hydroxyphenyl)pyruvate + L-Glutamate (R00734, EC 2.6.1.1). Catalysed by aspartate aminotransferase, cytoplasmic: Got1, Got1l1; aspartate aminotransferase, mitochondrial: Got2.
- 2-Oxoglutarate => Succinyl-CoA. 2-Oxoglutarate + CoA + NAD+ <=> Succinyl-CoA + CO2 + NADH + H+ (R08549, EC 1.2.1.105). Catalysed by 2-oxoglutarate dehydrogenase E1 component: Ogdhl (100720599), Ogdh (100724083); dihydrolipoyl dehydrogenase: Dld (100721798); 2-oxoglutarate dehydrogenase E2 component (dihydrolipoamide succinyltransferase): Dlst (100734170).
- 2-Oxoadipate => Glutaryl-CoA. 2-Oxoadipate + CoA + NAD+ <=> Glutaryl-CoA + CO2 + NADH + H+ (R01933, EC 1.2.1.-). Catalysed by dihydrolipoyl dehydrogenase: Dld; 2-oxoglutarate dehydrogenase E2 component (dihydrolipoamide succinyltransferase): Dlst; 2-oxoadipate dehydrogenase E1 component: Dhtkd1 (100725295).
- 2-Oxoadipate <=> L-2-Aminoadipate. L-2-Aminoadipate + 2-Oxoglutarate <=> 2-Oxoadipate + L-Glutamate (R01939, EC 2.6.1.39). Catalysed by kynurenine/2-aminoadipate aminotransferase: Aadat (100727941).
- Pyruvate => Acetyl-CoA. Pyruvate + CoA + NAD+ <=> Acetyl-CoA + CO2 + NADH + H+ (R00209, EC 1.2.1.104). Catalysed by pyruvate dehydrogenase E1 component subunit alpha: Pdha2 (100721619), Pdha1 (100735725); pyruvate dehydrogenase E1 component subunit beta: Pdhb (100733476); dihydrolipoyl dehydrogenase: Dld; pyruvate dehydrogenase E2 component (dihydrolipoyllysine-residue acetyltransferase): Dlat (100735563).
- 3-Methyl-2-oxobutanoic acid => 2-Methylpropanoyl-CoA. 3-Methyl-2-oxobutanoic acid + CoA + NAD+ <=> 2-Methylpropanoyl-CoA + CO2 + NADH + H+ (R01210, EC 1.2.1.25). Catalysed by 2-oxoisovalerate dehydrogenase E1 component subunit alpha: Bckdha (100715185); 2-oxoisovalerate dehydrogenase E1 component subunit beta: Bckdhb (100731951); dihydrolipoyl dehydrogenase: Dld; 2-oxoisovalerate dehydrogenase E2 component (dihydrolipoyl transacylase): Dbt (100731247).
- 2-Oxobutanoate <=> (S)-2-Aminobutanoate. (S)-2-Aminobutanoate + 2-Oxoglutarate <=> 2-Oxobutanoate + L-Glutamate (R10991, EC 2.6.1.42). Catalysed by branched-chain amino acid aminotransferase: Bcat1, Bcat2.
- 2-Oxobutanoate <=> (S)-2-Aminobutanoate. L-Alanine + 2-Oxobutanoate <=> Pyruvate + (S)-2-Aminobutanoate (R10992, EC 2.6.1.44). Catalysed by alanine-glyoxylate transaminase / (R)-3-amino-2-methylpropionate-pyruvate transaminase: Agxt2 (100714301).
- (S)-3-Methyl-2-oxopentanoic acid => (S)-2-Methylbutanoyl-CoA. (S)-3-Methyl-2-oxopentanoic acid + CoA + NAD+ <=> (S)-2-Methylbutanoyl-CoA + CO2 + NADH + H+ (R03171, EC 1.2.1.25). Catalysed by 2-oxoisovalerate dehydrogenase E1 component subunit alpha: Bckdha; 2-oxoisovalerate dehydrogenase E1 component subunit beta: Bckdhb; dihydrolipoyl dehydrogenase: Dld; 2-oxoisovalerate dehydrogenase E2 component (dihydrolipoyl transacylase): Dbt.
- Oxaloacetate <=> L-Aspartate. L-Aspartate + 2-Oxoglutarate <=> Oxaloacetate + L-Glutamate (R00355, EC 2.6.1.1). Catalysed by aspartate aminotransferase, cytoplasmic: Got1, Got1l1; aspartate aminotransferase, mitochondrial: Got2.
- 4-Methyl-2-oxopentanoate <=> L-Leucine. L-Leucine + 2-Oxoglutarate <=> 4-Methyl-2-oxopentanoate + L-Glutamate (R01090, EC 2.6.1.42). Catalysed by branched-chain amino acid aminotransferase: Bcat1, Bcat2.
- 4-Methyl-2-oxopentanoate => 3-Methylbutanoyl-CoA. 4-Methyl-2-oxopentanoate + CoA + NAD+ <=> 3-Methylbutanoyl-CoA + CO2 + NADH + H+ (R01651, EC 1.2.1.25). Catalysed by 2-oxoisovalerate dehydrogenase E1 component subunit alpha: Bckdha; 2-oxoisovalerate dehydrogenase E1 component subunit beta: Bckdhb; dihydrolipoyl dehydrogenase: Dld; 2-oxoisovalerate dehydrogenase E2 component (dihydrolipoyl transacylase): Dbt.
- L-Alanine <=> Pyruvate. L-Alanine + Glyoxylate <=> Pyruvate + Glycine (R00369, EC 2.6.1.44). Catalysed by alanine-glyoxylate transaminase / (R)-3-amino-2-methylpropionate-pyruvate transaminase: Agxt2; alanine-glyoxylate transaminase / serine-glyoxylate transaminase / serine-pyruvate transaminase: Agxt (100732498).
- Links 2-Oxo-5-methylthiopentanoic acid and Homomethionine. 2-Oxo-5-methylthiopentanoic acid + L-Amino acid <=> Homomethionine + 2-Oxo acid (R08622, EC 2.6.1.-). Catalysed by branched-chain amino acid aminotransferase: Bcat1, Bcat2.
- Links 2-Oxo-6-methylthiohexanoic acid and Dihomomethionine. 2-Oxo-6-methylthiohexanoic acid + L-Amino acid <=> Dihomomethionine + 2-Oxo acid (R08626, EC 2.6.1.-). Catalysed by branched-chain amino acid aminotransferase: Bcat1, Bcat2.

[Modules complete in this genome]
- Lysine degradation, lysine => saccharopine => acetoacetyl-CoA (M00032)
- Citrate cycle, first carbon oxidation, oxaloacetate => 2-oxoglutarate (M00010)
- Citrate cycle, second carbon oxidation, 2-oxoglutarate => oxaloacetate (M00011)
- Pyruvate oxidation, pyruvate => acetyl-CoA (M00307)
